poly(ribitol phosphate) wall teichoic acid biosynthesis II (S. aureus) in an organism or community that the file does not name
Subsystem of R_gnavus (DriesClose/Validation-PaRMMoSaHN), a genome-scale metabolic model of an organism or community that the file does not name. It holds 4 reactions and 23 genes.

reaction | equation | compartment | EC | gene rule | PMID
ATP phosphohydrolase (protein-secreting) | H2O + ATP → Phosphate + H+ + ADP | cytosol | 7.1.2.2, 3.6.3.14 | ((BPNJPA_13675 or BPNJPA_14265 or BPNJPA_14785) and BPNJPA_14775) or BPNJPA_01335 or BPNJPA_03120 or BPNJPA_03180 or BPNJPA_03185 or BPNJPA_04780 or BPNJPA_08015 or BPNJPA_08020 or BPNJPA_08890 or BPNJPA_08895 or BPNJPA_09160 or BPNJPA_10130 or BPNJPA_11895 or BPNJPA_11900 or BPNJPA_12110 or BPNJPA_13490 or BPNJPA_13495 or BPNJPA_14625 or BPNJPA_14630 or BPNJPA_15245 | -
Teichoic acid (unsubstituted) export | Prenol-45n teichoic acid + Peptidoglycan polymer (n-1 subunits) ⇌ H+ + Undecaprenylphosphate + glycerol teichoic acid (n=45), linked, unsubstituted | cytosol | 7.5.2.4, 3.6.3.40 | BPNJPA_10130 | -
Teichoic acid (glucose substituted) export | Peptidoglycan polymer (n-1 subunits) + Prenol-45n teichoic acid-glucose substituted ⇌ H+ + Undecaprenylphosphate + glycerol teichoic acid (n=45), linked, glucose substituted | cytosol | 7.5.2.4, 3.6.3.40 | BPNJPA_10130 | -
Teichoic acid (D-alanine substituted) export | Peptidoglycan polymer (n-1 subunits) + Prenol-45n teichoic acid-alanine substituted ⇌ H+ + Undecaprenylphosphate + glycerol teichoic acid (n=45), linked, D-ala substituted | cytosol | 7.5.2.4, 3.6.3.40 | BPNJPA_10130 | -

Genes: BPNJPA_13675, BPNJPA_14265, BPNJPA_14785, BPNJPA_14775, BPNJPA_01335, BPNJPA_03120, BPNJPA_03180, BPNJPA_03185, BPNJPA_04780, BPNJPA_08015, BPNJPA_08020, BPNJPA_08890, BPNJPA_08895, BPNJPA_09160, BPNJPA_10130, BPNJPA_11895, BPNJPA_11900, BPNJPA_12110, BPNJPA_13490, BPNJPA_13495, BPNJPA_14625, BPNJPA_14630, BPNJPA_15245